Anaerofustis stercorihominis DSM 17244 (cgj-tang/MAMBO_MCMC_run): Folate Metabolism
Organism: Anaerofustis stercorihominis DSM 17244
10 reactions and 7 genes.
The model file names no subsystems; reactions are grouped by the subsystem or pathway that their identifiers have in BiGG, VMH, KEGG or MetaCyc, so a group may be only a fragment of its pathway.

- 7,8-dihydroneopterin 3'-triphosphate(4-) + 3 H2O => Dihydroneopterin + 2 H+ + 3 phosphate in the cytosol. alkaline phosphatase (Dihydroneopterin) (EC 3.1.3.1), encoded by 6666666.58838.peg.1090.
- Folate + H+ + 2 NADPH => 2 NADP+ + 5,6,7,8-Tetrahydrofolate in the cytosol. tetrahydrofolate NADP oxidoreductase, reversed (EC 1.5.1.3), no gene assigned.
- ATP + L-glutamate(1-) + 5,6,7,8-Tetrahydrofolate => ADP + H+ + phosphate + Tetrahydrofolyl-[Glu](2) in the cytosol. TetrahydrofolateL-glutamate gamma-ligase (ADP-forming) (EC 6.3.2.17), encoded by 6666666.58838.peg.992 and 6666666.58838.peg.992.
- ATP + Formate + 5,6,7,8-Tetrahydrofolate => 10-Formyltetrahydrofolate + ADP + phosphate in the cytosol. Formate-tetrahydrofolate ligase (EC 6.3.2.17), encoded by 6666666.58838.peg.1159.
- 10-Formyltetrahydrofolate + ATP + 4 L-glutamate(1-) => 10-formyltetrahydrofolate-[Glu](5) + ADP + 3 H2O + H+ + phosphate in the cytosol. folylpolyglutamate synthetase (10fthf) (EC 6.3.2.17), encoded by 6666666.58838.peg.992 and 6666666.58838.peg.992.
- H2O + 5,10-Methenyltetrahydrofolate <=> 10-Formyltetrahydrofolate + H+ in the cytosol. methenyltetrahydrofolate cyclohydrolase (EC 3.5.4.9), encoded by (6666666.58838.peg.2122 and 6666666.58838.peg.2122) or 6666666.58838.peg.1159.
- 5-Formiminotetrahydrofolate + 2 H+ <=> 5,10-Methenyltetrahydrofolate + Ammonium in the cytosol. Formiminotetrahydrofolate cyclodeaminase (EC 4.3.1.4) (EC 3.2.1.18), encoded by 6666666.58838.peg.2123.
- 5,10-Methylenetetrahydrofolate + NADP+ <=> 5,10-Methenyltetrahydrofolate + NADPH in the cytosol. methylenetetrahydrofolate dehydrogenase (NADP) (EC 1.5.1.5), encoded by 6666666.58838.peg.2122 and 6666666.58838.peg.2122.
- 5-formyltetrahydrofolate(2-) + ATP => ADP + 5,10-Methenyltetrahydrofolate + phosphate in the cytosol. 5-formethyltetrahydrofolate cyclo-ligase (EC 6.3.3.2), encoded by 6666666.58838.peg.1019.
- 5-Methyltetrahydrofolate + NADP+ <=> 2 H+ + 5,10-Methylenetetrahydrofolate + NADPH in the cytosol. methylenetetrahydrofolate reductase NADPH2 (EC 1.5.1.20), encoded by 6666666.58838.peg.152.